One subsystem of SRR9220281.asm1 (Gibbons-Lab/2021_microbiome_course_data), a genome-scale metabolic model of an organism or community that the file does not name: 4 reactions and 3 genes.
The model file names no subsystems; reactions are grouped by the subsystem or pathway that their identifiers have in BiGG, VMH, KEGG or MetaCyc, so a group may be only a fragment of its pathway.

- L-Arogenate + NAD+ => CO2 + H+ + NADH + L-Tyrosine in the cytosol. ARNO, encoded by k141_17_58.
- L-Arogenate => CO2 + H2O + L-Phenylalanine in the cytosol. L-Arogenate hydro-lyase (EC 4.2.1.51, 4.2.1.91), encoded by k141_74_37.
- NADP+ + Quinate <=> 3-Dehydroquinate + H+ + NADPH in the cytosol. Quinate dehydrogenase  NADP, encoded by k141_74_49.
- 3-Dehydroshikimate + H+ + NADH => NAD+ + Shikimate in the cytosol. SKDH_1, encoded by k141_74_49.

Genes: k141_17_58, k141_74_37, k141_74_49

Subsystem: Phenylalanine, tyrosine and tryptophan biosynthesis